# RNA degradation - Bacillus sp. KH172YL63
KEGG pathway back03018
Organism: Bacillus sp. KH172YL63 (Prokaryotes > Bacteria > Bacilli > Bacillus)
Genes are placed on KEGG's reference pathway by orthology. The organism may not use every step.
Only part of this genome's gene assignments is listed here.
Class: Genetic Information Processing > Folding, sorting and degradation

The correct processing, quality control and turnover of cellular RNA molecules are critical to many aspects in the expression of genetic information. In eukaryotes, two major pathways of mRNA decay exist and both pathways are initiated by poly(A) shortening of the mRNA. In the 5' to 3' pathway, this is followed by decapping which then permits the 5' to 3' exonucleolytic degradation of transcripts. In the 3' to 5' pathway, the exosome, a large multisubunit complex, plays a key role. The exosome exists in archaeal cells, too. In bacteria, endoribonuclease E, a key enzyme involved in RNA decay and processing, organizes a protein complex called degradosome. RNase E or R interacts with the phosphate-dependent exoribonuclease polynucleotide phosphorylase, DEAD-box helicases, and additional factors in the RNA-degrading complex.

Genes:
* pnp (KH172YL63_15350): polyribonucleotide nucleotidyltransferase [K00962; EC 2.7.7.8]
* rho (KH172YL63_40820): transcription termination factor Rho [K03628]
* dnaK (KH172YL63_30160): molecular chaperone DnaK [K04043]
* groL (KH172YL63_02530): chaperonin GroEL [K04077; EC 5.6.1.7]
